One subsystem of SRR9274656.asm1 (Gibbons-Lab/2021_microbiome_course_data), a genome-scale metabolic model of an organism or community that the file does not name: 85 reactions and 2 genes.
The model file names no subsystems; reactions are grouped by the subsystem or pathway that their identifiers have in BiGG, VMH, KEGG or MetaCyc, so a group may be only a fragment of its pathway.

1. 23cAMP transport via diffusion (extracellular to periplasm)
   2',3'-Cyclic AMP [extracellular space] <=> 2',3'-Cyclic AMP [periplasm]

2. 23cCMP transport via diffusion (extracellular to periplasm)
   2',3'-Cyclic CMP [extracellular space] <=> 2',3'-Cyclic CMP [periplasm]

3. 23cGMP transport via diffusion (extracellular to periplasm)
   2',3'-Cyclic GMP [extracellular space] <=> 2',3'-Cyclic GMP [periplasm]

4. 23cUMP transport via diffusion (extracellular to periplasm)
   2',3'-Cyclic UMP [extracellular space] <=> 2',3'-Cyclic UMP [periplasm]

5. LalaDgluMdap (tripeptide) transport via diffusion (extracellular to periplasm)
   L-alanine-D-glutamate-meso-2,6-diaminoheptanedioate [extracellular space] <=> L-alanine-D-glutamate-meso-2,6-diaminoheptanedioate [periplasm]

6. LalaDgluMdapDala (pentapeptide) transport via diffusion (extracellular to periplasm)
   L-alanine-D-glutamate-meso-2,6-diaminoheptanedioate-D-alanine [extracellular space] <=> L-alanine-D-glutamate-meso-2,6-diaminoheptanedioate-D-alanine [periplasm]

7. N-Acetyl-D-glucosamine transport via diffusion (extracellular to periplasm)
   N-Acetyl-D-glucosamine [extracellular space] <=> N-Acetyl-D-glucosamine [periplasm]

8. L-alanine transport via diffusion (extracellular to periplasm)
   L-Alanine [extracellular space] <=> L-Alanine [periplasm]

9. GlcNAc-anhMurNAc transport via diffusion (extracellular to periplasm)
   N-Acetyl-D-glucosamine(anhydrous)N-Acetylmuramic acid [extracellular space] <=> N-Acetyl-D-glucosamine(anhydrous)N-Acetylmuramic acid [periplasm]

10. L-arabinose transport via diffusion (extracellular to periplasm)
   L-Arabinose [extracellular space] <=> L-Arabinose [periplasm]

11. L-arginine transport via diffusion (extracellular to periplasm)
   L-Arginine [extracellular space] <=> L-Arginine [periplasm]

12. L-asparagine transport via diffusion (extracellular to periplasm)
   L-Asparagine [extracellular space] <=> L-Asparagine [periplasm]

13. Butyrate transport via diffusion (extracellular to periplasm)
   Butyrate (n-C4:0) [extracellular space] <=> Butyrate (n-C4:0) [periplasm]

14. Cadmium (Cd+2) transport via diffusion (extracellular to periplasm)
   Cadmium [extracellular space] <=> Cadmium [periplasm]

15. Cellobiose transport transport via diffusion extracellular to periplasm
   Cellobiose [extracellular space] <=> Cellobiose [periplasm]

16. Chloride (Cl-1) transport via diffusion (extracellular to periplasm)
   Chloride [extracellular space] <=> Chloride [periplasm]

17. Chloramphenicol transport via diffusion (extracellular to periplasm)
   Chloramphenicol [extracellular space] <=> Chloramphenicol [periplasm]

18. CO2 transport via diffusion (extracellular to periplasm)
   CO2 [extracellular space] <=> CO2 [periplasm]
   Genes: none (spontaneous)

19. L-carnitine transport via diffusion (extracellular to periplasm)
   L-Carnitine [extracellular space] <=> L-Carnitine [periplasm]

20. DAMP transport via diffusion (extracellular to periplasm)
   DAMP [extracellular space] <=> DAMP [periplasm]

21. Decanoate transport via diffusion (extracellular to periplasm)
   Decanoate (n-C10:0) [extracellular space] <=> Decanoate (n-C10:0) [periplasm]

22. DCMP transport via diffusion (extracellular to periplasm)
   DCMP [extracellular space] <=> DCMP [periplasm]

23. DGMP transport via diffusion (extracellular to periplasm)
   DGMP [extracellular space] <=> DGMP [periplasm]

24. DIMP transport via diffusion (extracellular to periplasm)
   DIMP C10H12N4O7P [extracellular space] <=> DIMP C10H12N4O7P [periplasm]

25. Doxorubicin transport via diffusion (extracellular to periplasm)
   Doxorubicin [extracellular space] <=> Doxorubicin [periplasm]

26. DTMP transport via diffusion (extracellular to periplasm)
   DTMP [extracellular space] <=> DTMP [periplasm]

27. DUMP transport via diffusion (extracellular to periplasm)
   DUMP [extracellular space] <=> DUMP [periplasm]

28. Ethanolamine transport via diffusion (extracellular)
   Ethanolamine [extracellular space] <=> Ethanolamine [periplasm]

29. Iron (II) transport via diffusion (extracellular to periplasm)
   Fe2+ [extracellular space] <=> Fe2+ [periplasm]
   Genes: k141_36_256

30. D-fructose transport via diffusion (extracellular to periplasm)
   D-Fructose [extracellular space] <=> D-Fructose [periplasm]

31. L-fucose transport via diffusion (extracellular to periplasm)
   L-Fucose [extracellular space] <=> L-Fucose [periplasm]

32. Fusidic acid transport via diffusion (extracellular to periplasm)
   Fusidic acid [extracellular space] <=> Fusidic acid [periplasm]

33. Glycerophoglycerol transport via diffusion (extracellular to periplasm)
   Glycerophosphoglycerol [extracellular space] <=> Glycerophosphoglycerol [periplasm]

34. Beta D-galactose transport via diffusion (extracellular to periplasm)
   Beta D-Galactose [extracellular space] <=> Beta D-Galactose [periplasm]

35. D-galactarte transport via diffusion (extracellular to periplasm)
   D-Galactarate [extracellular space] <=> D-Galactarate [periplasm]

36. L-glutamine transport via diffusion (extracellular to periplasm)
   L-Glutamine [extracellular space] <=> L-Glutamine [periplasm]

37. Glycine betaine transport via diffusion (extracellular to periplasm)
   Glycine betaine [extracellular space] <=> Glycine betaine [periplasm]

38. Glycerol-2-phosphate transport via diffusion (extracellular to periplasm)
   Glycerol 2-phosphate [extracellular space] <=> Glycerol 2-phosphate [periplasm]

39. Glutathione transport via diffusion (extracellular to periplasm)
   Reduced glutathione [extracellular space] <=> Reduced glutathione [periplasm]

40. H2O transport via diffusion (extracellular to periplasm)
   H2O [extracellular space] <=> H2O [periplasm]
   Genes: none (spontaneous)

41. H2s transport via diffusion (extracellular to periplasm)
   Hydrogen sulfide [extracellular space] <=> Hydrogen sulfide [periplasm]

42. L-histidine transport via diffusion (extracellular to periplasm)
   L-Histidine [extracellular space] <=> L-Histidine [periplasm]

43. Hexanoate transport via diffusion (extracellular to periplasm)
   Hexanoate (n-C6:0) [extracellular space] <=> Hexanoate (n-C6:0) [periplasm]

44. L-isoleucine transport via diffusion (extracellular to periplasm)
   L-Isoleucine [extracellular space] <=> L-Isoleucine [periplasm]

45. Indole transport via diffusion (extracellular to periplasm)
   Indole [extracellular space] <=> Indole [periplasm]

46. L-alanyl-D-glutamate transport via diffusion (extracellular to periplasm)
   L-alanine-D-glutamate [extracellular space] <=> L-alanine-D-glutamate [periplasm]

47. L-alanyl-L-glutamate transport via diffusion (extracellular to periplasm)
   L-alanine-L-glutamate [extracellular space] <=> L-alanine-L-glutamate [periplasm]

48. Lactose transport via diffusion (extracellular to periplasm)
   Lactose [extracellular space] <=> Lactose [periplasm]

49. L-Lyxose transport via diffusion (extracellular to periplasm)
   L-Lyxose [extracellular space] <=> L-Lyxose [periplasm]

50. 2-O-alpha-mannosyl-D-glycerate transport via diffusion (extracellular to periplasm)
   2(alpha-D-Mannosyl)-D-glycerate [extracellular space] <=> 2(alpha-D-Mannosyl)-D-glycerate [periplasm]

51. D-mannose transport via diffusion (extracellular to periplasm)
   D-Mannose [extracellular space] <=> D-Mannose [periplasm]

52. Methanol transport via diffusion (extracellular to periplasm)
   Methanol [extracellular space] <=> Methanol [periplasm]
   Genes: none (spontaneous)

53. L-methionine transport via diffusion (extracellular to periplasm)
   L-Methionine [extracellular space] <=> L-Methionine [periplasm]

54. Magnesium (Mg+2) transport via diffusion (extracellular to periplasm)
   Magnesium [extracellular space] <=> Magnesium [periplasm]

55. Ammonia transport via diffusion (extracellular to periplasm)
   Ammonium [extracellular space] <=> Ammonium [periplasm]
   Genes: none (spontaneous)

56. Nitrite transport via diffusion (extracellular to periplasm)
   Nitrite [extracellular space] <=> Nitrite [periplasm]

57. Nitrate transport via diffusion (extracellular to periplasm)
   Nitrate [extracellular space] <=> Nitrate [periplasm]

58. Oxygen transport via diffusion (extracellular to periplasm)
   O2 [extracellular space] <=> O2 [periplasm]
   Genes: none (spontaneous)

59. Octanoate transport via diffusion (extracellular to periplasm)
   Octanoate (n-C8:0) [extracellular space] <=> Octanoate (n-C8:0) [periplasm]

60. Ornithine transport via diffusion (extracellular to periplasm)
   Ornithine [extracellular space] <=> Ornithine [periplasm]

61. Phenethylacetaldehyde transport via diffusion (extracellular to periplasm)
   Phenylacetaldehyde [extracellular space] <=> Phenylacetaldehyde [periplasm]

62. Phenethylamine transport via diffusion (extracellular to periplasm)
   Phenethylamine [extracellular space] <=> Phenethylamine [periplasm]

63. Phosphonate transport via diffusion (extracellular to periplasm)
   Phosphonate [extracellular space] <=> Phosphonate [periplasm]

64. L-Prolinylglycine transport via diffusion (extracellular to periplasm)
   L-Prolinylglycine [extracellular space] <=> L-Prolinylglycine [periplasm]

65. L-proline transport via diffusion (extracellular to periplasm)
   L-Proline [extracellular space] <=> L-Proline [periplasm]

66. Phospho-L-serine transport via diffusion (extracellular to periplasm)
   O-Phospho-L-serine [extracellular space] <=> O-Phospho-L-serine [periplasm]

67. Putrescine transport via diffusion (extracellular to periplasm)
   Putrescine [extracellular space] <=> Putrescine [periplasm]

68. Ribose 5-phosphate transport via diffusion (extracellular to periplasm)
   Alpha-D-Ribose 5-phosphate [extracellular space] <=> Alpha-D-Ribose 5-phosphate [periplasm]

69. L-rhamnose transport via diffusion (extracellular to periplasm)
   L-Rhamnose [extracellular space] <=> L-Rhamnose [periplasm]

70. Salmochelin SX via diffusion extracellular to periplasm
   Salmochelin-SX [extracellular space] <=> Salmochelin-SX [periplasm]

71. Selenate transport via diffusion (extracellular to periplasm)
   Selenate [extracellular space] <=> Selenate [periplasm]

72. Selenite transport via diffusion (extracellular to periplasm)
   Selenite [extracellular space] <=> Selenite [periplasm]

73. Sulfite transport via diffusion (extracellular to periplasm)
   Sulfite [extracellular space] <=> Sulfite [periplasm]

74. Sulfate transport via diffusion (extracellular to periplasm)
   Sulfate [extracellular space] <=> Sulfate [periplasm]
   Genes: k141_45_46

75. Spermidine transport via diffusion (extracellular to periplasm)
   Spermidine [extracellular space] <=> Spermidine [periplasm]

76. Sucrose transport transport via diffusion (extracellular to periplasm)
   Sucrose [extracellular space] <=> Sucrose [periplasm]

77. D-tartrate transport via diffusion (extracellular to periplasm)
   D-tartrate [extracellular space] <=> D-tartrate [periplasm]

78. Phospho-L-threonine transport via diffusion (extracellular to periplasm)
   L-Threonine O-3-phosphate [extracellular space] <=> L-Threonine O-3-phosphate [periplasm]

79. Trehalose transport via diffusion (extracellular to periplasm)
   Trehalose [extracellular space] <=> Trehalose [periplasm]

80. Thiosulfate transport via diffusion (extracellular to periplasm)
   Thiosulfate [extracellular space] <=> Thiosulfate [periplasm]

81. Tetracycline transport via diffusion (extracellular to periplasm)
   Tetracycline [extracellular space] <=> Tetracycline [periplasm]

82. UDPglucose transport via diffusion (extracellular to periplasm)
   UDPglucose [extracellular space] <=> UDPglucose [periplasm]

83. L-valine transport via diffusion (extracellular to periplasm)
   L-Valine [extracellular space] <=> L-Valine [periplasm]

84. XMP transport via diffusion (extracellular to periplasm)
   Xanthosine 5'-phosphate [extracellular space] <=> Xanthosine 5'-phosphate [periplasm]

85. D-xylose transport via diffusion (extracellular to periplasm)
   D-Xylose [extracellular space] <=> D-Xylose [periplasm]

Genes: k141_36_256, k141_45_46

Subsystem: Transport, Outer Membrane Porin